AGORA2 Helicobacter pylori NQ352: Purine synthesis
Organism: Helicobacter pylori NQ352
11 reactions and 6 genes.
Reactions are grouped by the subsystem they have in other AGORA2 strains.

reaction | equation | compartment | EC | gene rule | PMID
ADSL1r: adenylsuccinate lyase | N6-(1,2-Dicarboxyethyl)-AMP <=> AMP + Fumarate | cytoplasm | 4.3.2.2 | WP_000893932.1 or HPNQ352_RS05470 or WP_000893932.1 or HPNQ352_RS05470 | -
ADSL2r: adenylosuccinate lyase | (S)-2-[5-Amino-1-(5-phospho-D-ribosyl)imidazole-4-carboxamido]succinate <=> 5-Amino-1-(5-Phospho-D-ribosyl)imidazole-4-carboxamide + Fumarate | cytoplasm | 4.3.2.2 | WP_000893932.1 or HPNQ352_RS05470 or HPNQ352_RS05470 or WP_000893932.1 | -
AICART: Phosphoribosylaminoimidazolecarboxamide Formyltransferase | 10-Formyltetrahydrofolate + 5-Amino-1-(5-Phospho-D-ribosyl)imidazole-4-carboxamide <=> 5-Formamido-1-(5-phospho-D-ribosyl)imidazole-4-carboxamide + 5,6,7,8-Tetrahydrofolate | cytoplasm | 2.1.2.3 | - | -
IMPC: IMP Cyclohydrolase | H2O + IMP <=> 5-Formamido-1-(5-phospho-D-ribosyl)imidazole-4-carboxamide | cytoplasm | 2.1.2.3, 3.5.4.10 | - | -
GLUPRT: Glutamine Phosphoribosyldiphosphate Amidotransferase | L-glutamine + H2O + 5-Phospho-alpha-D-ribose 1-diphosphate => L-glutamate + Diphosphate + 5-Phospho-beta-D-ribosylamine | cytoplasm | 2.4.2.14 | WP_000651775.1 or HPNQ352_RS05310 | -
PRAGS: phosphoribosylglycinamide synthetase | ATP + Glycine + 5-Phospho-beta-D-ribosylamine => ADP + N1-(5-Phospho-D-ribosyl)glycinamide + H+ + phosphate | cytoplasm | 6.3.4.13 | WP_000654442.1 or HPNQ352_RS08225 | -
GARFTi: phosphoribosylglycinamide formyltransferase, irreversible | 10-Formyltetrahydrofolate + N1-(5-Phospho-D-ribosyl)glycinamide => N2-Formyl-N1-(5-phospho-D-ribosyl)glycinamide + H+ + 5,6,7,8-Tetrahydrofolate | cytoplasm | 2.1.2.2 | - | -
PRFGS: Phosphoribosylformylglycinamidine Synthase | ATP + N2-Formyl-N1-(5-phospho-D-ribosyl)glycinamide + L-glutamine + H2O => ADP + 2-(Formamido)-N1-(5-phospho-D-ribosyl)acetamidine + L-glutamate + H+ + phosphate | cytoplasm | 6.3.5.3 | - | -
PRAIS: phosphoribosylaminoimidazole synthase | ATP + 2-(Formamido)-N1-(5-phospho-D-ribosyl)acetamidine => ADP + 5-amino-1-(5-phospho-D-ribosyl)imidazole + 2 H+ + phosphate | cytoplasm | 6.3.3.1 | - | -
AIRC4: Phosphoribosylaminoimidazole carboxylase | 5-amino-1-(5-phospho-D-ribosyl)imidazole + ATP + Bicarbonate => 5-amino-1-(5-phospho-D-ribosyl)imidazole-4-carboxylate + ADP + H+ + phosphate | cytoplasm | 4.1.1.21 | - | -
PRASCSi: phosphoribosylaminoimidazolesuccinocarboxamide synthase | 5-amino-1-(5-phospho-D-ribosyl)imidazole-4-carboxylate + L-aspartate + ATP => (S)-2-[5-Amino-1-(5-phospho-D-ribosyl)imidazole-4-carboxamido]succinate + ADP + H+ + phosphate | cytoplasm | 6.3.2.6 | - | -